Phenylalanine metabolism in Escherichia coli O103:H2 (strain 12009 / EHEC)
Subsystem of Path2Models BMID000000141519, a genome-scale metabolic model of Escherichia coli O103:H2 (strain 12009 / EHEC). It holds 33 reactions and 58 genes.
The model assigns no subsystems; reactions are grouped by the KEGG pathway of their KEGG reaction, so a group may be only a fragment of its pathway. Arrows are two-way because the pipeline did not curate directions.

- H2O + 2-Hydroxy-6-oxonona-2,4-diene-1,9-dioate ⇌ H(+) + succinate(2-) + 2-Hydroxy-2,4-pentadienoate in the intracellular. 2-Hydroxy-6-oxonona-2,4-diene-1,9-dioate succinylhydrolase (EC 3.7.1.-), encoded by ECO103_0331.
- H2O + 2-Hydroxy-2,4-pentadienoate ⇌ 4-hydroxy-2-oxopentanoate in the intracellular. R02601 (EC 4.2.1.-, 4.2.1.80), encoded by ECO103_0332 or MetaCyc_GJA9_342_MONOMER.
- pyruvate + acetaldehyde ⇌ 4-hydroxy-2-oxopentanoate in the intracellular. 4-hydroxy-2-oxopentanoate pyruvate-lyase (acetaldehyde-forming) (EC 4.1.3.39), encoded by ECO103_0334 or MetaCyc_GJA9_344_MONOMER.
- H2O + 2-hydroxy-6-ketononatrienedioate ⇌ H(+) + fumarate(2-) + 2-Hydroxy-2,4-pentadienoate in the intracellular. R06789 (EC 3.7.1.-, 3.7.1.14), encoded by ECO103_0331 or MetaCyc_GJA9_341_MONOMER.
- H(+) + 2-Hydroxy-6-oxonona-2,4-diene-1,9-dioate ⇌ dioxygen + 3-(2,3-dihydroxyphenyl)propanoate in the intracellular. R04376 (EC 1.13.11.16), encoded by ECO103_0330.
- H2O + NAD(+) + 3-(2,3-dihydroxyphenyl)propanoate ⇌ H(+) + NADH(2-) + 3-(3-hydroxyphenyl)propanoate + dioxygen in the intracellular. 3-(3-hydroxyphenyl)propanoate,NADH:oxygen oxidoreductase (2-hydroxylating) (EC 1.14.13.127), encoded by ECO103_0329.
- H(+) + NADH(2-) + 3-coumarate + dioxygen ⇌ 2,3-dihydroxy-trans-cinnamate + H2O + NAD(+) in the intracellular. (2E)-3-(3-hydroxyphenyl)prop-2-enoate,NADH:oxygen oxidoreductase (2-hydroxylating) (EC 1.14.13.127), encoded by ECO103_0329 or MetaCyc_GJA9_339_MONOMER.
- H(+) + 2-hydroxy-6-ketononatrienedioate ⇌ 2,3-dihydroxy-trans-cinnamate + dioxygen in the intracellular. R06788 (EC 1.13.11.16), encoded by ECO103_0330 or MetaCyc_GJA9_340_MONOMER.
- H(+) + NADH(2-) + 2,3-dihydroxy-trans-cinnamate ⇌ (2E)-3-(cis-5,6-dihydroxycyclohexa-1,3-dien-1-yl)prop-2-enoate + NAD(+) in the intracellular. (2E)-3-(cis-5,6-dihydroxycyclohexa-1,3-dien-1-yl)prop-2-enoate:NAD+ oxidoreductase (EC 1.3.1.87), encoded by ECO103_3061 or MetaCyc_GJA9_3160_MONOMER.
- H(+) + NADH(2-) + dioxygen + (2E)-3-phenylprop-2-enoate ⇌ (2E)-3-(cis-5,6-dihydroxycyclohexa-1,3-dien-1-yl)prop-2-enoate + NAD(+) in the intracellular. trans-cinnamate,NADH:oxygen oxidoreductase (2,3-hydroxylating) (EC 1.14.12.19), encoded by ECO103_3055 or ECO103_3060 or ECO103_3062 or MetaCyc_GJA9_3161_MONOMER.
- H2O + phenylacetaldehyde + NAD(+) ⇌ 2 H(+) + NADH(2-) + phenylacetate in the intracellular. Phenylacetaldehyde:NAD+ oxidoreductase (EC 1.2.1.39, 1.2.1.5), encoded by ECO103_1522 or MetaCyc_GJA9_1567_MONOMER.
- H(+) + NADH(2-) + 3-(2,3-dihydroxyphenyl)propanoate ⇌ 3-(cis-5,6-dihydroxycyclohexa-1,3-dienyl)propanoate + NAD(+) in the intracellular. 3-(cis-5,6-dihydroxycyclohexa-1,3-dien-1-yl)propanoate:NAD+ oxidoreductase (EC 1.3.1.87), encoded by ECO103_3061 or MetaCyc_GJA9_3160_MONOMER.
- H(+) + NADH(2-) + 3-phenylpropionate + dioxygen ⇌ 3-(cis-5,6-dihydroxycyclohexa-1,3-dienyl)propanoate + NAD(+) in the intracellular. 3-phenylpropanoate,NADH:oxygen oxidoreductase (2,3-hydroxylating) (EC 1.14.12.19), encoded by ECO103_3055 or ECO103_3060 or ECO103_3062.
- H(+) + NADH(2-) + 3-oxoadipyl-CoA(5-) ⇌ 3-hydroxyadipyl-CoA + NAD(+) in the intracellular. (S)-3-hydroxyacyl-CoA:NAD+ oxidoreductase (EC 1.1.1.157, 1.1.1.35), encoded by ECO103_1532 or ECO103_2805 or ECO103_4319 or MetaCyc_GJA9_2892_MONOMER or MetaCyc_GJA9_4473_MONOMER.
- H2O + 2,3-didehydroadipoyl-CoA ⇌ 3-hydroxyadipyl-CoA in the intracellular. (3S)-3-hydroxyacyl-CoA hydro-lyase (EC 4.2.1.17), encoded by ECO103_1530 or ECO103_2805 or ECO103_4319.
- H(+) + NADH(2-) + acetyl-CoA(4-) ⇌ CoA + acetaldehyde + NAD(+) in the intracellular. acetaldehyde:NAD+ oxidoreductase (CoA-acetylating) (EC 1.2.1.10), encoded by ECO103_0333 or ECO103_1341 or ECO103_2964 or MetaCyc_GJA9_1592_MONOMER or MetaCyc_GJA9_1701_MONOMER or MetaCyc_GJA9_3060_MONOMER or MetaCyc_GJA9_4813_MONOMER.
- H2O + NAD(+) + L-phenylalanine ⇌ H(+) + NADH(2-) + NH4(+) + keto-phenylpyruvate in the intracellular. L-phenylalanine:NAD+ oxidoreductase (deaminating) (EC 1.4.1.20, 1.4.1.9), encoded by ECO103_0973 or ECO103_2500 or ECO103_4803.
- H(+) + NADH(2-) + phenylacetaldehyde ⇌ 2-phenylethanol + NAD(+) in the intracellular. Phenylethylalcohol:NAD+ oxidoreductase (EC 1.1.1.1, 1.1.1.90), encoded by MetaCyc_GJA9_348_MONOMER or MetaCyc_GJA9_1653_MONOMER or MetaCyc_GJA9_3058_MONOMER or MetaCyc_GJA9_3821_MONOMER.
- H2O + dioxygen + phenylethylamine ⇌ NH4(+) + hydrogen peroxide + phenylacetaldehyde in the intracellular. Phenethylamine:oxygen oxidoreductase (deaminating) (EC 1.4.3.21, 1.4.3.22, 1.4.3.4, 1.4.3.6), encoded by ECO103_1523.
- H2O + D-phenylalanine zwitterion + an oxidized electron acceptor ⇌ NH4(+) + keto-phenylpyruvate + AH2 in the intracellular. D-phenylalanine:acceptor oxidoreductase (deaminating) (EC 1.4.99.1), encoded by ECO103_1291.
- H2O + dioxygen + L-phenylalanine ⇌ NH4(+) + keto-phenylpyruvate + hydrogen peroxide in the intracellular. L-Phenylalanine:oxygen oxidoreductase (deaminating) (EC 1.4.3.2), encoded by ECO103_0973 or ECO103_2500 or ECO103_4803.
- 2-oxoglutarate + L-phenylalanine ⇌ keto-phenylpyruvate + L-glutamate in the intracellular. L-Phenylalanine:2-oxoglutarate aminotransferase (EC 2.6.1.1, 2.6.1.24, 2.6.1.42, 2.6.1.5, 2.6.1.57, 2.6.1.58, 2.6.1.60, 2.6.1.7, 2.6.1.9), encoded by ECO103_4803 or ECO103_2500 or ECO103_0973 or MetaCyc_GJA9_1004_MONOMER.
- pyruvate + L-phenylalanine ⇌ keto-phenylpyruvate + L-alanine zwitterion in the intracellular. L-phenylalanine:pyruvate aminotransferase (EC 2.6.1.58), encoded by ECO103_0973 or ECO103_2500 or ECO103_4803.
- H2O + phenylacetaldehyde + NADP(+) ⇌ H(+) + H(+) + phenylacetate + NADPH in the intracellular. Aldehyde:NADP+ oxidoreductase (EC 1.2.1.39, 1.2.1.5), encoded by ECO103_1522.
- diphosphate(3-) + AMP + phenylacetyl-CoA(4-) ⇌ CoA + ATP + phenylacetate in the intracellular. Phenylacetate:CoA ligase (EC 6.2.1.-, 6.2.1.30), encoded by ECO103_1535 or MetaCyc_GJA9_1580_MONOMER.
- H2O + phenylacetyl-CoA(4-) ⇌ H(+) + CoA + phenylacetate in the intracellular. R09840 (EC 3.1.2.-), encoded by ECO103_1533.
- dioxygen + L-phenylalanine ⇌ CO(2) + 2-phenylacetamide in the intracellular. L-Phenylalanine:oxygen 2-oxidoreductase (decarboxylating) (EC 1.11.1.21, 1.11.1.7), encoded by ECO103_4699.
- H2O + 2-(1,2-epoxy-1,2-dihydrophenyl)acetyl-CoA + NADP(+) ⇌ H(+) + dioxygen + phenylacetyl-CoA(4-) + NADPH in the intracellular. phenylacetyl-CoA:oxygen oxidoreductase (1,2-epoxidizing) (EC 1.14.13.149), encoded by ECO103_1525 or ECO103_1526 or ECO103_1527 or ECO103_1528 or ECO103_1529 or MetaCyc_GJA9_1574_MONOMER.
- oxepin-CoA ⇌ 2-(1,2-epoxy-1,2-dihydrophenyl)acetyl-CoA in the intracellular. 2-(1,2-epoxy-1,2-dihydrophenyl)acetyl-CoA isomerase (EC 5.3.3.18), encoded by ECO103_1531 or MetaCyc_GJA9_1576_MONOMER.
- H2O + oxepin-CoA ⇌ 3-oxo-5,6-dehydrosuberyl-CoA semialdehyde in the intracellular. 2-oxepin-2(3H)-ylideneacetyl-CoA hydrolyase (EC 3.7.1.16), encoded by ECO103_1524 or MetaCyc_GJA9_1569_MONOMER.
- H2O + 3-oxo-5,6-dehydrosuberyl-CoA semialdehyde + NADP(+) ⇌ 2 H(+) + 3-oxo-5,6-dehydrosuberyl-CoA + NADPH in the intracellular. 3-oxo-5,6-dehydrosuberyl-CoA semialdehyde:NADP+ oxidoreductase (EC 1.17.1.7), encoded by ECO103_1524 or MetaCyc_GJA9_1569_MONOMER.
- CoA + 3-oxo-5,6-dehydrosuberyl-CoA ⇌ acetyl-CoA(4-) + 2,3-didehydroadipoyl-CoA in the intracellular. R09839, encoded by ECO103_1531 or ECO103_1534.
- CoA + 3-oxoadipyl-CoA(5-) ⇌ acetyl-CoA(4-) + succinyl-CoA(5-) in the intracellular. Succinyl-CoA:acetyl-CoA C-acyltransferase (EC 2.3.1.-, 2.3.1.16, 2.3.1.174), encoded by ECO103_1534 or ECO103_2806 or ECO103_4320.

Genes: ECO103_0334, MetaCyc_GJA9_344_MONOMER, ECO103_1535, MetaCyc_GJA9_1580_MONOMER, ECO103_0332, MetaCyc_GJA9_342_MONOMER, ECO103_0331, MetaCyc_GJA9_341_MONOMER, ECO103_0330, MetaCyc_GJA9_340_MONOMER, ECO103_0329, MetaCyc_GJA9_339_MONOMER, ECO103_1523, ECO103_4803, ECO103_2500, ECO103_0973, MetaCyc_GJA9_1004_MONOMER, ECO103_1291, ECO103_1522, MetaCyc_GJA9_1567_MONOMER, ECO103_3055, ECO103_3060, ECO103_3062, MetaCyc_GJA9_3161_MONOMER, ECO103_3061, MetaCyc_GJA9_3160_MONOMER, ECO103_4699, ECO103_1525, ECO103_1526, ECO103_1527, ECO103_1528, ECO103_1529, MetaCyc_GJA9_1574_MONOMER, ECO103_1531, MetaCyc_GJA9_1576_MONOMER, ECO103_1524, MetaCyc_GJA9_1569_MONOMER, ECO103_1534, ECO103_1530, ECO103_2805, ECO103_4319, ECO103_1532, MetaCyc_GJA9_2892_MONOMER, MetaCyc_GJA9_4473_MONOMER, ECO103_2806, ECO103_4320, ECO103_1533, ECO103_0333, ECO103_1341, ECO103_2964, MetaCyc_GJA9_1592_MONOMER, MetaCyc_GJA9_1701_MONOMER, MetaCyc_GJA9_3060_MONOMER, MetaCyc_GJA9_4813_MONOMER, MetaCyc_GJA9_348_MONOMER, MetaCyc_GJA9_1653_MONOMER, MetaCyc_GJA9_3058_MONOMER, MetaCyc_GJA9_3821_MONOMER